Transport, periplasmatic in Escherichia coli KTE91 (part 4 of 6)
Subsystem of AGORA2 Escherichia coli KTE91, a genome-scale metabolic model of Escherichia coli KTE91, version 2.01. It holds 1163 reactions.

- Glycyl-L-aspartate [extracellular space] ⇌ Glycyl-L-aspartate [periplasm]. Glycyl-L-aspartate diffusion extracellular to periplasm, no gene assigned.
- ATP [cytosol] + Glycyl-L-aspartate [periplasm] + H2O [cytosol] → ADP [cytosol] + Glycyl-L-aspartate [cytosol] + H+ [cytosol] + phosphate [cytosol]. Glycyl-L-aspartate transport via ABC system, periplasmatic, no gene assigned.
- glycine betaine [extracellular space] ⇌ glycine betaine [periplasm]. glycine betaine diffusion extracellular to periplasm, no gene assigned.
- ATP [cytosol] + glycine betaine [periplasm] + H2O [cytosol] → ADP [cytosol] + glycine betaine [cytosol] + H+ [cytosol] + phosphate [cytosol]. Glycine betaine transport via ABC system, periplasmatic, no gene assigned.
- glycine betaine [periplasm] + H+ [periplasm] ⇌ glycine betaine [cytosol] + H+ [cytosol]. Glycine betaine transport via proton symport, reversible, periplasmatic, no gene assigned.
- Glycerol 3-phosphate [extracellular space] ⇌ Glycerol 3-phosphate [periplasm]. Glycerol 3-phosphate diffusion extracellular to periplasm, no gene assigned.
- ATP [cytosol] + Glycerol 3-phosphate [periplasm] + H2O [cytosol] → ADP [cytosol] + Glycerol 3-phosphate [cytosol] + H+ [cytosol] + phosphate [cytosol]. sn-Glycerol 3-phosphate transport via ABC system, periplasmatic (EC 3.6.3.20), no gene assigned.
- Glycerol 3-phosphate [periplasm] + H+ [periplasm] → Glycerol 3-phosphate [cytosol] + H+ [cytosol]. glycerol-3-phosphate transport in via proton symport irreversible, periplasmatic, no gene assigned.
- glycolate [extracellular space] ⇌ glycolate [periplasm]. glycolate diffusion extracellular to periplasm, no gene assigned.
- glycolate [periplasm] + H+ [periplasm] ⇌ glycolate [cytosol] + H+ [cytosol]. glycolate transport via proton symport, reversible, periplasmatic, no gene assigned.
- Gly-Cys [extracellular space] ⇌ Gly-Cys [periplasm]. Gly-Cys diffusion extracellular to periplasm, no gene assigned.
- ATP [cytosol] + Gly-Cys [periplasm] + H2O [cytosol] → ADP [cytosol] + Gly-Cys [cytosol] + H+ [cytosol] + phosphate [cytosol]. Gly-Cys ABC transporter, periplasmatic, no gene assigned.
- Glycerol [extracellular space] ⇌ Glycerol [periplasm]. Glycerol diffusion extracellular to periplasm, no gene assigned.
- Glycerol [cytosol] ⇌ Glycerol [periplasm]. Glycerol Transport via Channel, periplasmatic, no gene assigned.
- Glycyl-L-glutamine [extracellular space] ⇌ Glycyl-L-glutamine [periplasm]. Glycyl-L-glutamine diffusion extracellular to periplasm, no gene assigned.
- ATP [cytosol] + Glycyl-L-glutamine [periplasm] + H2O [cytosol] → ADP [cytosol] + Glycyl-L-glutamine [cytosol] + H+ [cytosol] + phosphate [cytosol]. Glycyl-L-glutamine transport via ABC system, periplasmatic, no gene assigned.
- Glycyl-L-glutamate [extracellular space] ⇌ Glycyl-L-glutamate [periplasm]. Glycyl-L-glutamate diffusion extracellular to periplasm, no gene assigned.
- ATP [cytosol] + Glycyl-L-glutamate [periplasm] + H2O [cytosol] → ADP [cytosol] + Glycyl-L-glutamate [cytosol] + H+ [cytosol] + phosphate [cytosol]. Glycyl-L-glutamate transport via ABC system, periplasmatic, no gene assigned.
- Glycylleucine [extracellular space] ⇌ Glycylleucine [periplasm]. Glycylleucine diffusion extracellular to periplasm, no gene assigned.
- Glycylleucine [periplasm] + H+ [periplasm] → Glycylleucine [cytosol] + H+ [cytosol]. Transport of Glycylleucine by the Apical Pept1 Amino Acid Transporters, periplasmatic, no gene assigned.
- Glycyl-L-methionine [extracellular space] ⇌ Glycyl-L-methionine [periplasm]. Glycyl-L-methionine diffusion extracellular to periplasm, no gene assigned.
- ATP [cytosol] + Glycyl-L-methionine [periplasm] + H2O [cytosol] → ADP [cytosol] + Glycyl-L-methionine [cytosol] + H+ [cytosol] + phosphate [cytosol]. Glycyl-L-methionine transport via ABC system, periplasmatic, no gene assigned.
- Glycylphenylalanine [extracellular space] ⇌ Glycylphenylalanine [periplasm]. Glycylphenylalanine diffusion extracellular to periplasm, no gene assigned.
- ATP [cytosol] + Glycylphenylalanine [periplasm] + H2O [cytosol] → ADP [cytosol] + Glycylphenylalanine [cytosol] + H+ [cytosol] + phosphate [cytosol]. Glycyl-L-phenylalanine transport via ABC system, periplasmatic, no gene assigned.
- Glycylproline [extracellular space] ⇌ Glycylproline [periplasm]. Glycylproline diffusion extracellular to periplasm, no gene assigned.
- ATP [cytosol] + Glycylproline [periplasm] + H2O [cytosol] → ADP [cytosol] + Glycylproline [cytosol] + H+ [cytosol] + phosphate [cytosol]. Glycyl-L-proline transport via ABC system, periplasmatic, no gene assigned.
- Glycyl-L-tyrosine [extracellular space] ⇌ Glycyl-L-tyrosine [periplasm]. Glycyl-L-tyrosine diffusion extracellular to periplasm, no gene assigned.
- ATP [cytosol] + Glycyl-L-tyrosine [periplasm] + H2O [cytosol] → ADP [cytosol] + Glycyl-L-tyrosine [cytosol] + H+ [cytosol] + phosphate [cytosol]. Glycyl-L-tyrosine transport via ABC system, periplasmatic, no gene assigned.
- Glycine [extracellular space] ⇌ Glycine [periplasm]. Glycine diffusion extracellular to periplasm, no gene assigned.
- Glycine [periplasm] + H+ [periplasm] ⇌ Glycine [cytosol] + H+ [cytosol]. Glycine Reversible Transport via Proton Symport, periplasmatic, no gene assigned.
- Gemfibrozil 1-O-Beta-Glucuronide [extracellular space] ⇌ Gemfibrozil 1-O-Beta-Glucuronide [periplasm]. Gemfibrozil 1-O-Beta-Glucuronide diffusion extracellular to periplasm, no gene assigned.
- Gemfibrozil 1-O-Beta-Glucuronide [periplasm] + H+ [periplasm] → Gemfibrozil 1-O-Beta-Glucuronide [cytosol] + H+ [cytosol]. Glucuronate transport in via proton symport Gemfibrozil 1-O-Beta-Glucuronide, periplasmatic, no gene assigned.
- M3 Glucuronide [extracellular space] ⇌ M3 Glucuronide [periplasm]. M3 Glucuronide diffusion extracellular to periplasm, no gene assigned.
- M3 Glucuronide [periplasm] + H+ [periplasm] → M3 Glucuronide [cytosol] + H+ [cytosol]. Glucuronate transport in via proton symport M3 Glucuronide, periplasmatic, no gene assigned.
- Gemfibrozil M3 (Benzoic Acid Metabolite) [cytosol] → Gemfibrozil M3 (Benzoic Acid Metabolite) [periplasm]. beta-glucuronidase reaction product export Gemfibrozil M3 (Benzoic Acid Metabolite), periplasmatic, no gene assigned.
- Gemfibrozil M3 (Benzoic Acid Metabolite) [extracellular space] ⇌ Gemfibrozil M3 (Benzoic Acid Metabolite) [periplasm]. Gemfibrozil M3 (Benzoic Acid Metabolite) diffusion extracellular to periplasm, no gene assigned.
- M2 Glucuronide [extracellular space] ⇌ M2 Glucuronide [periplasm]. M2 Glucuronide diffusion extracellular to periplasm, no gene assigned.
- M2 Glucuronide [periplasm] + H+ [periplasm] → M2 Glucuronide [cytosol] + H+ [cytosol]. Glucuronate transport in via proton symport M2 Glucuronide, periplasmatic, no gene assigned.
- Gemfibrozil M2 (Benzyl Alcohol Metabolite) [cytosol] → Gemfibrozil M2 (Benzyl Alcohol Metabolite) [periplasm]. beta-glucuronidase reaction product export Gemfibrozil M2 (Benzyl Alcohol Metabolite), periplasmatic, no gene assigned.
- Gemfibrozil M2 (Benzyl Alcohol Metabolite) [extracellular space] ⇌ Gemfibrozil M2 (Benzyl Alcohol Metabolite) [periplasm]. Gemfibrozil M2 (Benzyl Alcohol Metabolite) diffusion extracellular to periplasm, no gene assigned.
- M1 Glucuronide [extracellular space] ⇌ M1 Glucuronide [periplasm]. M1 Glucuronide diffusion extracellular to periplasm, no gene assigned.
- M1 Glucuronide [periplasm] + H+ [periplasm] → M1 Glucuronide [cytosol] + H+ [cytosol]. Glucuronate transport in via proton symport M1 Glucuronide, periplasmatic, no gene assigned.
- Gemfibrozil M1 (4-Ring Hydroxylated Metabolite) [cytosol] → Gemfibrozil M1 (4-Ring Hydroxylated Metabolite) [periplasm]. beta-glucuronidase reaction product export Gemfibrozil M1 (4-Ring Hydroxylated Metabolite), periplasmatic, no gene assigned.
- Gemfibrozil M1 (4-Ring Hydroxylated Metabolite) [extracellular space] ⇌ Gemfibrozil M1 (4-Ring Hydroxylated Metabolite) [periplasm]. Gemfibrozil M1 (4-Ring Hydroxylated Metabolite) diffusion extracellular to periplasm, no gene assigned.
- Gemfibrozil [cytosol] → Gemfibrozil [periplasm]. beta-glucuronidase reaction product export Gemfibrozil, periplasmatic, no gene assigned.
- Gemfibrozil [extracellular space] ⇌ Gemfibrozil [periplasm]. Gemfibrozil diffusion extracellular to periplasm, no gene assigned.
- Guanosine [extracellular space] ⇌ Guanosine [periplasm]. Guanosine diffusion extracellular to periplasm, no gene assigned.
- Guanosine [periplasm] + H+ [periplasm] ⇌ Guanosine [cytosol] + H+ [cytosol]. Guanosine Transport in via Proton Symport Reversible, periplasmatic, no gene assigned.
- glucuronide-thiomethyl-acetaminophen conjugate [extracellular space] ⇌ glucuronide-thiomethyl-acetaminophen conjugate [periplasm]. glucuronide-thiomethyl-acetaminophen conjugate diffusion extracellular to periplasm, no gene assigned.
- glucuronide-thiomethyl-acetaminophen conjugate [periplasm] + H+ [periplasm] → glucuronide-thiomethyl-acetaminophen conjugate [cytosol] + H+ [cytosol]. Glucuronate transport in via proton symport glucuronide-thiomethyl-acetaminophen conjugate, periplasmatic, no gene assigned.
- H2O [extracellular space] ⇌ H2O [periplasm]. Water diffusion extracellular to periplasm, no gene assigned.
- H2O [periplasm] ⇌ H2O [cytosol]. H2O Transport via Diffusion, periplasmatic, no gene assigned.
- Hydrogen [cytosol] ⇌ Hydrogen [periplasm]. hydrogen transport, periplasmatic, no gene assigned.
- Hydrogen [extracellular space] ⇌ Hydrogen [periplasm]. Hydrogen diffusion extracellular to periplasm, no gene assigned.
- Hexadecanoate (n-C16:0) [extracellular space] ⇌ Hexadecanoate (n-C16:0) [periplasm]. Hexadecanoate (n-C16:0) diffusion extracellular to periplasm, no gene assigned.
- H+ [periplasm] + Hexadecanoate (n-C16:0) [periplasm] → H+ [cytosol] + Hexadecanoate (n-C16:0) [cytosol]. Hexadecanoate transport via proton symport, periplasmatic, no gene assigned.
- hexanesulfonate [extracellular space] ⇌ hexanesulfonate [periplasm]. hexanesulfonate diffusion extracellular to periplasm, no gene assigned.
- ATP [cytosol] + H2O [cytosol] + hexanesulfonate [periplasm] → ADP [cytosol] + H+ [cytosol] + hexanesulfonate [cytosol] + phosphate [cytosol]. hexanesulfonate transport via ABC system, periplasmatic, no gene assigned.
- ATP [cytosol] + H2O [cytosol] + Hg2+ [cytosol] → ADP [cytosol] + H+ [cytosol] + Hg2+ [periplasm] + phosphate [cytosol]. Mercury (Hg+2) ABC transporter, periplasmatic, no gene assigned.
- Hg2+ [extracellular space] ⇌ Hg2+ [periplasm]. Hg2+ diffusion extracellular to periplasm, no gene assigned.
- L-histidine [extracellular space] ⇌ L-histidine [periplasm]. L-histidine diffusion extracellular to periplasm, no gene assigned.
- L-histidine [cytosol] ⇌ L-histidine [periplasm]. Transport of L-Histidine by Y+ Transporter, periplasmatic, no gene assigned.
- ATP [cytosol] + H2O [cytosol] + L-histidine [periplasm] → ADP [cytosol] + H+ [cytosol] + L-histidine [cytosol] + phosphate [cytosol]. L-histidine transport via ABC system, periplasmatic (EC 3.6.3.21), no gene assigned.
- H+ [periplasm] + L-histidine [periplasm] → H+ [cytosol] + L-histidine [cytosol]. L histidine transport in via proton symport, periplasmatic, no gene assigned.
- Hesperetin 3,7-Diglucuronide [extracellular space] ⇌ Hesperetin 3,7-Diglucuronide [periplasm]. Hesperetin 3,7-Diglucuronide diffusion extracellular to periplasm, no gene assigned.
- H+ [periplasm] + Hesperetin 3,7-Diglucuronide [periplasm] → H+ [cytosol] + Hesperetin 3,7-Diglucuronide [cytosol]. Glucuronate transport in via proton symport Hesperetin 3 7-Diglucuronide, periplasmatic, no gene assigned.
- Hesperetin 3-O-Glucuronide 7-Sulfate [extracellular space] ⇌ Hesperetin 3-O-Glucuronide 7-Sulfate [periplasm]. Hesperetin 3-O-Glucuronide 7-Sulfate diffusion extracellular to periplasm, no gene assigned.
- H+ [periplasm] + Hesperetin 3-O-Glucuronide 7-Sulfate [periplasm] → H+ [cytosol] + Hesperetin 3-O-Glucuronide 7-Sulfate [cytosol]. Glucuronate transport in via proton symport Hesperetin 3-O-Glucuronide 7-Sulfate, periplasmatic, no gene assigned.
- Hesperetin 3-O-Glucuronide (Aglycone Of Hesperidin) [extracellular space] ⇌ Hesperetin 3-O-Glucuronide (Aglycone Of Hesperidin) [periplasm]. Hesperetin 3-O-Glucuronide (Aglycone Of Hesperidin) diffusion extracellular to periplasm, no gene assigned.
- H+ [periplasm] + Hesperetin 3-O-Glucuronide (Aglycone Of Hesperidin) [periplasm] → H+ [cytosol] + Hesperetin 3-O-Glucuronide (Aglycone Of Hesperidin) [cytosol]. Glucuronate transport in via proton symport Hesperetin 3-O-Glucuronide (Aglycone Of Hesperidin), periplasmatic, no gene assigned.
- Hesperetin 3-O-Glucuronide (Aglycone Of Hesperidin) [cytosol] → Hesperetin 3-O-Glucuronide (Aglycone Of Hesperidin) [periplasm]. beta-glucuronidase reaction product export Hesperetin 3-O-Glucuronide (Aglycone Of Hesperidin), periplasmatic, no gene assigned.
- Hesperetin 3-O-Sulfate [cytosol] → Hesperetin 3-O-Sulfate [periplasm]. beta-glucuronidase reaction product export Hesperetin 3-O-Sulfate, periplasmatic, no gene assigned.
- Hesperetin 3-O-Sulfate [extracellular space] ⇌ Hesperetin 3-O-Sulfate [periplasm]. Hesperetin 3-O-Sulfate diffusion extracellular to periplasm, no gene assigned.
- Hesperetin 7-O-Glucuronide 3-Sulfate [extracellular space] ⇌ Hesperetin 7-O-Glucuronide 3-Sulfate [periplasm]. Hesperetin 7-O-Glucuronide 3-Sulfate diffusion extracellular to periplasm, no gene assigned.
- H+ [periplasm] + Hesperetin 7-O-Glucuronide 3-Sulfate [periplasm] → H+ [cytosol] + Hesperetin 7-O-Glucuronide 3-Sulfate [cytosol]. Glucuronate transport in via proton symport Hesperetin 7-O-Glucuronide 3-Sulfate, periplasmatic, no gene assigned.
- Hesperetin 7-O-Glucuronide (Aglycone Of Hesperidin) [extracellular space] ⇌ Hesperetin 7-O-Glucuronide (Aglycone Of Hesperidin) [periplasm]. Hesperetin 7-O-Glucuronide (Aglycone Of Hesperidin) diffusion extracellular to periplasm, no gene assigned.
- H+ [periplasm] + Hesperetin 7-O-Glucuronide (Aglycone Of Hesperidin) [periplasm] → H+ [cytosol] + Hesperetin 7-O-Glucuronide (Aglycone Of Hesperidin) [cytosol]. Glucuronate transport in via proton symport Hesperetin 7-O-Glucuronide (Aglycone Of Hesperidin), periplasmatic, no gene assigned.
- Hesperetin 7-O-Glucuronide (Aglycone Of Hesperidin) [cytosol] → Hesperetin 7-O-Glucuronide (Aglycone Of Hesperidin) [periplasm]. beta-glucuronidase reaction product export Hesperetin 7-O-Glucuronide (Aglycone Of Hesperidin), periplasmatic, no gene assigned.
- Hesperetin 7-O-Sulfate [cytosol] → Hesperetin 7-O-Sulfate [periplasm]. beta-glucuronidase reaction product export Hesperetin 7-O-Sulfate, periplasmatic, no gene assigned.
- Hesperetin 7-O-Sulfate [extracellular space] ⇌ Hesperetin 7-O-Sulfate [periplasm]. Hesperetin 7-O-Sulfate diffusion extracellular to periplasm, no gene assigned.
- Hesperetin [cytosol] → Hesperetin [periplasm]. beta-glucuronidase reaction product export Hesperetin, periplasmatic, no gene assigned.
- Hesperetin [extracellular space] ⇌ Hesperetin [periplasm]. Hesperetin diffusion extracellular to periplasm, no gene assigned.
- Hypoxanthine [extracellular space] ⇌ Hypoxanthine [periplasm]. Hypoxanthine diffusion extracellular to periplasm, no gene assigned.
- Hypoxanthine [periplasm] → Hypoxanthine [cytosol]. Hypoxanthine transport irreversible, periplasmatic, no gene assigned.
- H+ [extracellular space] ⇌ H+ [periplasm]. proton diffusion extracellular to periplasm, no gene assigned.
- ibuprofen acyl glucuronide [extracellular space] ⇌ ibuprofen acyl glucuronide [periplasm]. ibuprofen acyl glucuronide diffusion extracellular to periplasm, no gene assigned.
- H+ [periplasm] + ibuprofen acyl glucuronide [periplasm] → H+ [cytosol] + ibuprofen acyl glucuronide [cytosol]. Glucuronate transport in via proton symport ibuprofen acyl glucuronide, periplasmatic, no gene assigned.
- ibuprofen-S [cytosol] → ibuprofen-S [periplasm]. beta-glucuronidase reaction product export ibuprofen-S, periplasmatic, no gene assigned.
- ibuprofen-S [extracellular space] ⇌ ibuprofen-S [periplasm]. ibuprofen-S diffusion extracellular to periplasm, no gene assigned.
- L-Idonate [extracellular space] ⇌ L-Idonate [periplasm]. L-Idonate diffusion extracellular to periplasm, no gene assigned.
- H+ [periplasm] + L-Idonate [periplasm] ⇌ H+ [cytosol] + L-Idonate [cytosol]. L-idonate transport via proton symport, reversible, periplasmatic (EC 3.6.3), no gene assigned.
- L-isoleucine [extracellular space] ⇌ L-isoleucine [periplasm]. L-isoleucine diffusion extracellular to periplasm, no gene assigned.
- ATP [cytosol] + H2O [cytosol] + L-isoleucine [periplasm] → ADP [cytosol] + H+ [cytosol] + L-isoleucine [cytosol] + phosphate [cytosol]. L-isoleucine transport via ABC system, periplasmatic, no gene assigned.
- H+ [periplasm] + L-isoleucine [periplasm] ⇌ H+ [cytosol] + L-isoleucine [cytosol]. L-isoleucine reversible transport via proton symport, periplasmatic, no gene assigned.
- Indomethacin Glucuronide [extracellular space] ⇌ Indomethacin Glucuronide [periplasm]. Indomethacin Glucuronide diffusion extracellular to periplasm, no gene assigned.
- H+ [periplasm] + Indomethacin Glucuronide [periplasm] → H+ [cytosol] + Indomethacin Glucuronide [cytosol]. Glucuronate transport in via proton symport Indomethacin Glucuronide, periplasmatic, no gene assigned.
- Indomethacin [cytosol] → Indomethacin [periplasm]. beta-glucuronidase reaction product export Indomethacin, periplasmatic, no gene assigned.
- Indomethacin [extracellular space] ⇌ Indomethacin [periplasm]. Indomethacin diffusion extracellular to periplasm, no gene assigned.
- indole-3-acetate [extracellular space] ⇌ indole-3-acetate [periplasm]. indole-3-acetate diffusion extracellular to periplasm, no gene assigned.
- H+ [periplasm] + indole-3-acetate [periplasm] ⇌ H+ [cytosol] + indole-3-acetate [cytosol]. Indole-3-acetate transport in via proton symport reversible, periplasmatic, no gene assigned.
- Indole [extracellular space] ⇌ Indole [periplasm]. Indole diffusion extracellular to periplasm, no gene assigned.
- H+ [periplasm] + Indole [periplasm] ⇌ H+ [cytosol] + Indole [cytosol]. Indole transport via proton symport, reversible, periplasmatic, no gene assigned.
- Inosine [extracellular space] ⇌ Inosine [periplasm]. Inosine diffusion extracellular to periplasm, no gene assigned.
- H+ [periplasm] + Inosine [periplasm] ⇌ H+ [cytosol] + Inosine [cytosol]. Inosine Transport in via Proton Symport, Reversible, periplasmatic, no gene assigned.
- Indanyl Glucuronide M1 [extracellular space] ⇌ Indanyl Glucuronide M1 [periplasm]. Indanyl Glucuronide M1 diffusion extracellular to periplasm, no gene assigned.
- H+ [periplasm] + Indanyl Glucuronide M1 [periplasm] → H+ [cytosol] + Indanyl Glucuronide M1 [cytosol]. Glucuronate transport in via proton symport Indanyl Glucuronide M1, periplasmatic, no gene assigned.
- Indinavir [cytosol] → Indinavir [periplasm]. beta-glucuronidase reaction product export Indinavir, periplasmatic, no gene assigned.
- Indinavir [extracellular space] ⇌ Indinavir [periplasm]. Indinavir diffusion extracellular to periplasm, no gene assigned.
- Isethionic acid [extracellular space] ⇌ Isethionic acid [periplasm]. Isethionic acid diffusion extracellular to periplasm, no gene assigned.
- ATP [cytosol] + H2O [cytosol] + Isethionic acid [periplasm] → ADP [cytosol] + H+ [cytosol] + Isethionic acid [cytosol] + phosphate [cytosol]. isethionate transport via ABC system, periplasmatic, no gene assigned.
- Isoniazid [extracellular space] ⇌ Isoniazid [periplasm]. Isoniazid diffusion extracellular to periplasm, no gene assigned.
- Isoniazid [periplasm] ⇌ Isoniazid [cytosol]. Isoniazid permease, periplasmatic, no gene assigned.
- Isosorbide 5-Mononitrate 2-Beta-D-Glucuronide [extracellular space] ⇌ Isosorbide 5-Mononitrate 2-Beta-D-Glucuronide [periplasm]. Isosorbide 5-Mononitrate 2-Beta-D-Glucuronide diffusion extracellular to periplasm, no gene assigned.
- H+ [periplasm] + Isosorbide 5-Mononitrate 2-Beta-D-Glucuronide [periplasm] → H+ [cytosol] + Isosorbide 5-Mononitrate 2-Beta-D-Glucuronide [cytosol]. Glucuronate transport in via proton symport Isosorbide 5-Mononitrate 2-Beta-D-Glucuronide, periplasmatic, no gene assigned.
- Isosorbide 5-Mononitrate [cytosol] → Isosorbide 5-Mononitrate [periplasm]. beta-glucuronidase reaction product export Isosorbide 5-Mononitrate, periplasmatic, no gene assigned.
- Isosorbide 5-Mononitrate [extracellular space] ⇌ Isosorbide 5-Mononitrate [periplasm]. Isosorbide 5-Mononitrate  diffusion extracellular to periplasm, no gene assigned.
- Ketoprofen Glucuronide [extracellular space] ⇌ Ketoprofen Glucuronide [periplasm]. Ketoprofen Glucuronide diffusion extracellular to periplasm, no gene assigned.
- H+ [periplasm] + Ketoprofen Glucuronide [periplasm] → H+ [cytosol] + Ketoprofen Glucuronide [cytosol]. Glucuronate transport in via proton symport Ketoprofen Glucuronide, periplasmatic, no gene assigned.
- Ketoprofen (2-(3-Benzoylphenyl)Propionic Acid) [cytosol] → Ketoprofen (2-(3-Benzoylphenyl)Propionic Acid) [periplasm]. beta-glucuronidase reaction product export Ketoprofen (2-(3-Benzoylphenyl)Propionic Acid), periplasmatic, no gene assigned.
- Ketoprofen (2-(3-Benzoylphenyl)Propionic Acid) [extracellular space] ⇌ Ketoprofen (2-(3-Benzoylphenyl)Propionic Acid) [periplasm]. Ketoprofen (2-(3-Benzoylphenyl)Propionic Acid) diffusion extracellular to periplasm, no gene assigned.
- potassium [extracellular space] ⇌ potassium [periplasm]. potassium diffusion extracellular to periplasm, no gene assigned.
- potassium [periplasm] ⇌ potassium [cytosol]. potassium transport via uniport reversible (facilitated diffusion), periplasmatic, no gene assigned.
- H+ [periplasm] + potassium [cytosol] → H+ [cytosol] + potassium [periplasm]. potassium proton antiporter irreversible, periplasmatic, no gene assigned.
- Lactulose [extracellular space] ⇌ Lactulose [periplasm]. Lactulose diffusion extracellular to periplasm, no gene assigned.
- H+ [periplasm] + Lactulose [periplasm] ⇌ H+ [cytosol] + Lactulose [cytosol]. Lactulose transport via proton symport, periplasmatic, no gene assigned.
- D-lactate [extracellular space] ⇌ D-lactate [periplasm]. D-lactate diffusion extracellular to periplasm, no gene assigned.
- H+ [periplasm] + D-lactate [periplasm] ⇌ H+ [cytosol] + D-lactate [cytosol]. D-Lactate Transport via Proton Symport, periplasmatic, no gene assigned.
- L-lactate [extracellular space] ⇌ L-lactate [periplasm]. L-lactate diffusion extracellular to periplasm, no gene assigned.
- H+ [periplasm] + L-lactate [periplasm] ⇌ H+ [cytosol] + L-lactate [cytosol]. L-Lactate Reversible Transport via Proton Symport, periplasmatic, no gene assigned.
- Lactose [extracellular space] ⇌ Lactose [periplasm]. Lactose diffusion extracellular to periplasm, no gene assigned.
- ATP [cytosol] + H2O [cytosol] + Lactose [periplasm] → ADP [cytosol] + H+ [cytosol] + Lactose [cytosol] + phosphate [cytosol]. lactose transport via ABC system (import), periplasmatic, no gene assigned.
- H+ [periplasm] + Lactose [periplasm] ⇌ H+ [cytosol] + Lactose [cytosol]. Lactose transport via proton symport, periplasmatic, no gene assigned.
- L-cysteate(1-) [extracellular space] ⇌ L-cysteate(1-) [periplasm]. L-cysteate(1-) diffusion extracellular to periplasm, no gene assigned.
- L-cysteate(1-) [periplasm] + ATP [cytosol] + H2O [cytosol] → L-cysteate(1-) [cytosol] + ADP [cytosol] + H+ [cytosol] + phosphate [cytosol]. L-cysteate transport via ABC system, periplasmatic, no gene assigned.
- L-leucine [extracellular space] ⇌ L-leucine [periplasm]. L-leucine diffusion extracellular to periplasm, no gene assigned.
- ATP [cytosol] + H2O [cytosol] + L-leucine [periplasm] → ADP [cytosol] + H+ [cytosol] + L-leucine [cytosol] + phosphate [cytosol]. L-leucine transport via ABC system, periplasmatic, no gene assigned.
- H+ [periplasm] + L-leucine [periplasm] ⇌ H+ [cytosol] + L-leucine [cytosol]. L-leucine reversible transport via proton symport, periplasmatic, no gene assigned.
- Losartan-E3174/ losartan-M6 [cytosol] → Losartan-E3174/ losartan-M6 [periplasm]. beta-glucuronidase reaction product export Losartan-E3174/ losartan-M6, periplasmatic, no gene assigned.
- Losartan-E3174/ losartan-M6 [extracellular space] ⇌ Losartan-E3174/ losartan-M6 [periplasm]. Losartan-E3174/ losartan-M6 diffusion extracellular to periplasm, no gene assigned.
- Losartan-N1-glucuronide [extracellular space] ⇌ Losartan-N1-glucuronide [periplasm]. Losartan-N1-glucuronide diffusion extracellular to periplasm, no gene assigned.
- H+ [periplasm] + Losartan-N1-glucuronide [periplasm] → H+ [cytosol] + Losartan-N1-glucuronide [cytosol]. Glucuronate transport in via proton symport Losartan-N1-glucuronide, periplasmatic, no gene assigned.
- Losartan-M4 (glucuronide derivative) [extracellular space] ⇌ Losartan-M4 (glucuronide derivative) [periplasm]. Losartan-M4 (glucuronide derivative) diffusion extracellular to periplasm, no gene assigned.
- H+ [periplasm] + Losartan-M4 (glucuronide derivative) [periplasm] → H+ [cytosol] + Losartan-M4 (glucuronide derivative) [cytosol]. Glucuronate transport in via proton symport Losartan-M4 (glucuronide derivative), periplasmatic, no gene assigned.
- Losartan-N2-glucuronide / Losartan-M7 [extracellular space] ⇌ Losartan-N2-glucuronide / Losartan-M7 [periplasm]. Losartan-N2-glucuronide / Losartan-M7 diffusion extracellular to periplasm, no gene assigned.
- H+ [periplasm] + Losartan-N2-glucuronide / Losartan-M7 [periplasm] → H+ [cytosol] + Losartan-N2-glucuronide / Losartan-M7 [cytosol]. Glucuronate transport in via proton symport Losartan-N2-glucuronide / Losartan-M7, periplasmatic, no gene assigned.
- Losartan [cytosol] → Losartan [periplasm]. beta-glucuronidase reaction product export Losartan, periplasmatic, no gene assigned.
- Losartan [extracellular space] ⇌ Losartan [periplasm]. Losartan diffusion extracellular to periplasm, no gene assigned.
- Glycodeoxycholic Acid [extracellular space] ⇌ Glycodeoxycholic Acid [periplasm]. Glycodeoxycholic Acid diffusion extracellular to periplasm, no gene assigned.
- Maltohexaose [extracellular space] ⇌ Maltohexaose [periplasm]. Maltohexaose diffusion extracellular to periplasm, no gene assigned.
- ATP [cytosol] + H2O [cytosol] + Maltohexaose [periplasm] → ADP [cytosol] + H+ [cytosol] + Maltohexaose [cytosol] + phosphate [cytosol]. maltohexaose transport via ABC system, periplasmatic, no gene assigned.
- maltotriose [extracellular space] ⇌ maltotriose [periplasm]. maltotriose diffusion extracellular to periplasm, no gene assigned.
- ATP [cytosol] + H2O [cytosol] + maltotriose [periplasm] → ADP [cytosol] + H+ [cytosol] + maltotriose [cytosol] + phosphate [cytosol]. Maltotriose transport via ABC system, periplasmatic (EC 3.6.3), no gene assigned.
- Maltose [extracellular space] ⇌ Maltose [periplasm]. Maltose diffusion extracellular to periplasm, no gene assigned.
- ATP [cytosol] + H2O [cytosol] + Maltose [periplasm] → ADP [cytosol] + H+ [cytosol] + Maltose [cytosol] + phosphate [cytosol]. maltose transport via ABC system, periplasmatic (EC 3.6.3.19), no gene assigned.
- Maltose [periplasm] + Phosphoenolpyruvate [cytosol] → Maltose 6-phosphate [cytosol] + Pyruvate [cytosol]. maltose transport via PEP:Pyr PTS, periplasmatic, no gene assigned.
- L-malate [extracellular space] ⇌ L-malate [periplasm]. (S)-malate(2-) diffusion extracellular to periplasm, no gene assigned.
- 2 H+ [periplasm] + L-malate [periplasm] → 2 H+ [cytosol] + L-malate [cytosol]. Malate transport via proton symport (2 H), periplasmatic, no gene assigned.
- H+ [periplasm] + L-malate [periplasm] ⇌ H+ [cytosol] + L-malate [cytosol]. L-malate reversible transport via proton symport, periplasmatic, no gene assigned.
- D-Mannose 6-phosphate [extracellular space] ⇌ D-Mannose 6-phosphate [periplasm]. D-Mannose 6-phosphate diffusion extracellular to periplasm, no gene assigned.
- D-Mannose 6-phosphate [periplasm] + 2 phosphate [cytosol] → D-Mannose 6-phosphate [cytosol] + 2 phosphate [periplasm]. Mannose-6-phosphate transport via phosphate antiport, periplasmatic, no gene assigned.
- mannotriose (beta-1,4) [extracellular space] ⇌ mannotriose (beta-1,4) [periplasm]. mannotriose (beta-1,4) diffusion extracellular to periplasm, no gene assigned.
- ATP [cytosol] + H2O [cytosol] + mannotriose (beta-1,4) [periplasm] → ADP [cytosol] + H+ [cytosol] + mannotriose (beta-1,4) [cytosol] + phosphate [cytosol]. mannotriose transport via ABC transporter, periplasmatic, no gene assigned.
- D-Mannose [extracellular space] ⇌ D-Mannose [periplasm]. D-Mannose diffusion extracellular to periplasm, no gene assigned.
- ATP [cytosol] + H2O [cytosol] + D-Mannose [periplasm] → ADP [cytosol] + H+ [cytosol] + D-Mannose [cytosol] + phosphate [cytosol]. mannose transport via ABC transporter, periplasmatic, no gene assigned.
- D-Mannose [periplasm] + Phosphoenolpyruvate [cytosol] → D-Mannose 6-phosphate [cytosol] + Pyruvate [cytosol]. D-mannose transport via PEP:Pyr PTS, periplasmatic, no gene assigned.
- Midazolam-Glucuronide [extracellular space] ⇌ Midazolam-Glucuronide [periplasm]. Midazolam-Glucuronide diffusion extracellular to periplasm, no gene assigned.
- H+ [periplasm] + Midazolam-Glucuronide [periplasm] → H+ [cytosol] + Midazolam-Glucuronide [cytosol]. Glucuronate transport in via proton symport Midazolam-glucuronide, periplasmatic, no gene assigned.
- Midazolam Glucuronide [extracellular space] ⇌ Midazolam Glucuronide [periplasm]. Midazolam Glucuronide diffusion extracellular to periplasm, no gene assigned.
- H+ [periplasm] + Midazolam Glucuronide [periplasm] → H+ [cytosol] + Midazolam Glucuronide [cytosol]. Glucuronate transport in via proton symport Midazolam Glucuronide, periplasmatic, no gene assigned.
- Midazolam [cytosol] → Midazolam [periplasm]. beta-glucuronidase reaction product export Midazolam, periplasmatic, no gene assigned.
- Midazolam [extracellular space] ⇌ Midazolam [periplasm]. Midazolam diffusion extracellular to periplasm, no gene assigned.
- Melibiose [extracellular space] ⇌ Melibiose [periplasm]. Melibiose diffusion extracellular to periplasm, no gene assigned.
- H+ [periplasm] + Melibiose [periplasm] ⇌ H+ [cytosol] + Melibiose [cytosol]. Melibiose transport in via symport, reversible, periplasmatic, no gene assigned.
- methanol [extracellular space] ⇌ methanol [periplasm]. methanol diffusion extracellular to periplasm, no gene assigned.
- methanol [periplasm] ⇌ methanol [cytosol]. Methanol Diffusion, periplasmatic, no gene assigned.
- L-methionyl-L-alanine [extracellular space] ⇌ L-methionyl-L-alanine [periplasm]. L-methionyl-L-alanine diffusion extracellular to periplasm, no gene assigned.
- ATP [cytosol] + H2O [cytosol] + L-methionyl-L-alanine [periplasm] → ADP [cytosol] + H+ [cytosol] + L-methionyl-L-alanine [cytosol] + phosphate [cytosol]. L-methionyl-L-alanine transport via ABC system, periplasmatic, no gene assigned.
- L-methionine-R-sulfoxide [extracellular space] ⇌ L-methionine-R-sulfoxide [periplasm]. L-methionine-R-sulfoxide diffusion extracellular to periplasm, no gene assigned.
- ATP [cytosol] + H2O [cytosol] + L-methionine-R-sulfoxide [periplasm] → ADP [cytosol] + H+ [cytosol] + L-methionine-R-sulfoxide [cytosol] + phosphate [cytosol]. L-methionine R-oxide transport via ABC system, periplasmatic, no gene assigned.
- L-Methionine Sulfoxide [extracellular space] ⇌ L-Methionine Sulfoxide [periplasm]. L-Methionine Sulfoxide diffusion extracellular to periplasm, no gene assigned.
- ATP [cytosol] + H2O [cytosol] + L-Methionine Sulfoxide [periplasm] → ADP [cytosol] + H+ [cytosol] + L-Methionine Sulfoxide [cytosol] + phosphate [cytosol]. L-methionine S-oxide transport via ABC system, periplasmatic, no gene assigned.
- D-Methionine [extracellular space] ⇌ D-Methionine [periplasm]. D-Methionine diffusion extracellular to periplasm, no gene assigned.
- ATP [cytosol] + H2O [cytosol] + D-Methionine [periplasm] → ADP [cytosol] + H+ [cytosol] + D-Methionine [cytosol] + phosphate [cytosol]. D-methionine transport via ABC system, periplasmatic, no gene assigned.
- L-methionine [extracellular space] ⇌ L-methionine [periplasm]. L-methionine diffusion extracellular to periplasm, no gene assigned.
- ATP [cytosol] + H2O [cytosol] + L-methionine [periplasm] → ADP [cytosol] + H+ [cytosol] + L-methionine [cytosol] + phosphate [cytosol]. L-methionine transport via ABC system, periplasmatic, no gene assigned.
- magnesium [extracellular space] ⇌ magnesium [periplasm]. magnesium diffusion extracellular to periplasm, no gene assigned.
- ATP [cytosol] + H2O [cytosol] + magnesium [periplasm] → ADP [cytosol] + H+ [cytosol] + magnesium [cytosol] + phosphate [cytosol]. magnesium transport via ABC system, periplasmatic, no gene assigned.
- magnesium [cytosol] ⇌ magnesium [periplasm]. magnesium transport in/out via permease (no H+), periplasmatic, no gene assigned.
- Misonidazole Glucuronide [extracellular space] ⇌ Misonidazole Glucuronide [periplasm]. Misonidazole Glucuronide diffusion extracellular to periplasm, no gene assigned.
- H+ [periplasm] + Misonidazole Glucuronide [periplasm] → H+ [cytosol] + Misonidazole Glucuronide [cytosol]. Glucuronate transport in via proton symport Misonidazole Glucuronide, periplasmatic, no gene assigned.
- Misonidazole [cytosol] → Misonidazole [periplasm]. beta-glucuronidase reaction product export Misonidazole, periplasmatic, no gene assigned.
- Misonidazole [extracellular space] ⇌ Misonidazole [periplasm]. Misonidazole diffusion extracellular to periplasm, no gene assigned.
- Menaquinone 8 [cytosol] ⇌ Menaquinone 8 [periplasm]. Menaquinone Secretion/ Uptake (Menaquinone 8), periplasmatic, no gene assigned.
- Menaquinone 8 [extracellular space] ⇌ Menaquinone 8 [periplasm]. Menaquinone 8 diffusion extracellular to periplasm, no gene assigned.
- Mn2+ [extracellular space] ⇌ Mn2+ [periplasm]. Mn2+ diffusion extracellular to periplasm, no gene assigned.
- ATP [cytosol] + H2O [cytosol] + Mn2+ [periplasm] → ADP [cytosol] + H+ [cytosol] + Mn2+ [cytosol] + phosphate [cytosol]. manganese transport via ABC system, periplasmatic, no gene assigned.